L-histidine degradation II in an organism or community that the file does not name
Subsystem of GCA_001314995.1 (dienerlab/2026_strain_course), a genome-scale metabolic model of an organism or community that the file does not name. It holds 3 reactions and 4 genes.

1. L-histidine ammonia-lyase (urocanate-forming), EC 4.3.1.3
   L-Histidine → NH3 + Urocanate  (cytosol)
   Genes: CP012938_1_2696 or CP012938_1_2698 or CP012938_1_4010

2. 4,5-Dihydro-4-oxo-5-imidazolepropanoate hydro-lyase, EC 4.2.1.49
   H2O + Urocanate → H+ + 4-Imidazolone-5-propanoate  (cytosol)
   Genes: CP012938_1_2700

3. 4-imidazolone-5-propanoate amidohydrolase, EC 3.5.2.7
   H+ + H2O + 4-Imidazolone-5-propanoate → N-Formimino-L-glutamate  (cytosol)
   Genes: CP012938_1_2698

Genes: CP012938_1_2696, CP012938_1_2698, CP012938_1_4010, CP012938_1_2700